Phosphatidylglycerophosphatase and protein-tyrosine phosphatase 1 (Ptpmt1, UniProt Q66GT5)

Organism: Mus musculus
EC: 3.1.3.27; 3.1.3.16; 3.1.3.48

Reactions catalysed
1-phosphatidyl-1D-myo-inositol 4,5-biphosphate + Water => 1-phosphatidyl-1D-myo-inositol 4-phosphate + Phosphate
PGP(16:0/16:0) => PG(16:0/16:0)
Water + an L-1-phosphatidylglycerol-phosphate  => an L-1-phosphatidyl-glycerol  + Phosphate
PGP(16:0/16:0) + Water => PG(16:0/16:0) + Phosphate
PGP(16:0/16:1(9Z)) + Water => PG(16:0/16:1(9Z)) + Phosphate
PGP(16:0/18:0) + Water => PG(16:0/18:0) + Phosphate
PGP(16:0/18:1(11Z)) + Water => PG(16:0/18:1(11Z)) + Phosphate
PGP(16:0/18:1(9Z)) + Water => PG(16:0/18:1(9Z)) + Phosphate
PGP(16:0/18:2(9Z,12Z)) + Water => PG(16:0/18:2(9Z,12Z)) + Phosphate
PGP(16:0/20:4(5Z,8Z,11Z,14Z)) + Water => PG(16:0/20:4(5Z,8Z,11Z,14Z)) + Phosphate
PGP(16:0/22:5(4Z,7Z,10Z,13Z,16Z)) + Water => PG(16:0/22:5(4Z,7Z,10Z,13Z,16Z)) + Phosphate
PGP(16:0/22:5(7Z,10Z,13Z,16Z,19Z)) + Water => PG(16:0/22:5(7Z,10Z,13Z,16Z,19Z)) + Phosphate
PGP(16:0/22:6(4Z,7Z,10Z,13Z,16Z,19Z)) + Water => PG(16:0/22:6(4Z,7Z,10Z,13Z,16Z,19Z)) + Phosphate
PGP(16:1(9Z)/16:0) + Water => PG(16:1(9Z)/16:0) + Phosphate
PGP(16:1(9Z)/16:1(9Z)) + Water => PG(16:1(9Z)/16:1(9Z)) + Phosphate
PGP(16:1(9Z)/18:0) + Water => PG(16:1(9Z)/18:0) + Phosphate
PGP(16:1(9Z)/18:1(11Z)) + Water => PG(16:1(9Z)/18:1(11Z)) + Phosphate
PGP(16:1(9Z)/18:1(9Z)) + Water => PG(16:1(9Z)/18:1(9Z)) + Phosphate
PGP(16:1(9Z)/18:2(9Z,12Z)) + Water => PG(16:1(9Z)/18:2(9Z,12Z)) + Phosphate
PGP(16:1(9Z)/20:4(5Z,8Z,11Z,14Z)) + Water => PG(16:1(9Z)/20:4(5Z,8Z,11Z,14Z)) + Phosphate
PGP(16:1(9Z)/22:5(4Z,7Z,10Z,13Z,16Z)) + Water => PG(16:1(9Z)/22:5(4Z,7Z,10Z,13Z,16Z)) + Phosphate
PGP(16:1(9Z)/22:5(7Z,10Z,13Z,16Z,19Z)) + Water => PG(16:1(9Z)/22:5(7Z,10Z,13Z,16Z,19Z)) + Phosphate
PGP(16:1(9Z)/22:6(4Z,7Z,10Z,13Z,16Z,19Z)) + Water => PG(16:1(9Z)/22:6(4Z,7Z,10Z,13Z,16Z,19Z)) + Phosphate
PGP(18:0/16:0) + Water => PG(18:0/16:0) + Phosphate
PGP(18:0/16:1(9Z)) + Water => PG(18:0/16:1(9Z)) + Phosphate
PGP(18:0/18:0) + Water => PG(18:0/18:0) + Phosphate
PGP(18:0/18:1(11Z)) + Water => PG(18:0/18:1(11Z)) + Phosphate
PGP(18:0/18:1(9Z)) + Water => PG(18:0/18:1(9Z)) + Phosphate
PGP(18:0/18:2(9Z,12Z)) + Water => PG(18:0/18:2(9Z,12Z)) + Phosphate
PGP(18:0/20:4(5Z,8Z,11Z,14Z)) + Water => PG(18:0/20:4(5Z,8Z,11Z,14Z)) + Phosphate
PGP(18:0/22:5(4Z,7Z,10Z,13Z,16Z)) + Water => PG(18:0/22:5(4Z,7Z,10Z,13Z,16Z)) + Phosphate
PGP(18:0/22:5(7Z,10Z,13Z,16Z,19Z)) + Water => PG(18:0/22:5(7Z,10Z,13Z,16Z,19Z)) + Phosphate
PGP(18:0/22:6(4Z,7Z,10Z,13Z,16Z,19Z)) + Water => PG(18:0/22:6(4Z,7Z,10Z,13Z,16Z,19Z)) + Phosphate
PGP(18:1(11Z)/16:0) + Water => PG(18:1(11Z)/16:0) + Phosphate
PGP(18:1(11Z)/16:1(9Z)) + Water => PG(18:1(11Z)/16:1(9Z)) + Phosphate
PGP(18:1(11Z)/18:0) + Water => PG(18:1(11Z)/18:0) + Phosphate
PGP(18:1(11Z)/18:1(11Z)) + Water => PG(18:1(11Z)/18:1(11Z)) + Phosphate
PGP(18:1(11Z)/18:1(9Z)) + Water => PG(18:1(11Z)/18:1(9Z)) + Phosphate
PGP(18:1(11Z)/18:2(9Z,12Z)) + Water => PG(18:1(11Z)/18:2(9Z,12Z)) + Phosphate
PGP(18:1(11Z)/20:4(5Z,8Z,11Z,14Z)) + Water => PG(18:1(11Z)/20:4(5Z,8Z,11Z,14Z)) + Phosphate
PGP(18:1(11Z)/22:5(4Z,7Z,10Z,13Z,16Z)) + Water => PG(18:1(11Z)/22:5(4Z,7Z,10Z,13Z,16Z)) + Phosphate
PGP(18:1(11Z)/22:5(7Z,10Z,13Z,16Z,19Z)) + Water => PG(18:1(11Z)/22:5(7Z,10Z,13Z,16Z,19Z)) + Phosphate
PGP(18:1(11Z)/22:6(4Z,7Z,10Z,13Z,16Z,19Z)) + Water => PG(18:1(11Z)/22:6(4Z,7Z,10Z,13Z,16Z,19Z)) + Phosphate
PGP(18:1(9Z)/16:0) + Water => PG(18:1(9Z)/16:0) + Phosphate
PGP(18:1(9Z)/16:1(9Z)) + Water => PG(18:1(9Z)/16:1(9Z)) + Phosphate
PGP(18:1(9Z)/18:0) + Water => PG(18:1(9Z)/18:0) + Phosphate
PGP(18:1(9Z)/18:1(11Z)) + Water => PG(18:1(9Z)/18:1(11Z)) + Phosphate
PGP(18:1(9Z)/18:1(9Z)) + Water => PG(18:1(9Z)/18:1(9Z)) + Phosphate
PGP(18:1(9Z)/18:2(9Z,12Z)) + Water => PG(18:1(9Z)/18:2(9Z,12Z)) + Phosphate
PGP(18:1(9Z)/20:4(5Z,8Z,11Z,14Z)) + Water => PG(18:1(9Z)/20:4(5Z,8Z,11Z,14Z)) + Phosphate
PGP(18:1(9Z)/22:5(4Z,7Z,10Z,13Z,16Z)) + Water => PG(18:1(9Z)/22:5(4Z,7Z,10Z,13Z,16Z)) + Phosphate
PGP(18:1(9Z)/22:5(7Z,10Z,13Z,16Z,19Z)) + Water => PG(18:1(9Z)/22:5(7Z,10Z,13Z,16Z,19Z)) + Phosphate
PGP(18:1(9Z)/22:6(4Z,7Z,10Z,13Z,16Z,19Z)) + Water => PG(18:1(9Z)/22:6(4Z,7Z,10Z,13Z,16Z,19Z)) + Phosphate
PGP(18:2(9Z,12Z)/16:0) + Water => PG(18:2(9Z,12Z)/16:0) + Phosphate
PGP(18:2(9Z,12Z)/16:1(9Z)) + Water => PG(18:2(9Z,12Z)/16:1(9Z)) + Phosphate
PGP(18:2(9Z,12Z)/18:0) + Water => PG(18:2(9Z,12Z)/18:0) + Phosphate
PGP(18:2(9Z,12Z)/18:1(11Z)) + Water => PG(18:2(9Z,12Z)/18:1(11Z)) + Phosphate
PGP(18:2(9Z,12Z)/18:1(9Z)) + Water => PG(18:2(9Z,12Z)/18:1(9Z)) + Phosphate
PGP(18:2(9Z,12Z)/18:2(9Z,12Z)) + Water => PG(18:2(9Z,12Z)/18:2(9Z,12Z)) + Phosphate
PGP(18:2(9Z,12Z)/20:4(5Z,8Z,11Z,14Z)) + Water => PG(18:2(9Z,12Z)/20:4(5Z,8Z,11Z,14Z)) + Phosphate
PGP(18:2(9Z,12Z)/20:4(8Z,11Z,14Z,17Z)) + Water => PG(18:2(9Z,12Z)/20:4(8Z,11Z,14Z,17Z)) + Phosphate
PGP(18:2(9Z,12Z)/22:5(4Z,7Z,10Z,13Z,16Z)) + Water => PG(18:2(9Z,12Z)/22:5(4Z,7Z,10Z,13Z,16Z)) + Phosphate
PGP(18:2(9Z,12Z)/22:5(7Z,10Z,13Z,16Z,19Z)) + Water => PG(18:2(9Z,12Z)/22:5(7Z,10Z,13Z,16Z,19Z)) + Phosphate
PGP(18:2(9Z,12Z)/22:6(4Z,7Z,10Z,13Z,16Z,19Z)) + Water => PG(18:2(9Z,12Z)/22:6(4Z,7Z,10Z,13Z,16Z,19Z)) + Phosphate
PGP(20:1(11Z)/18:2(9Z,12Z)) + Water => PG(20:1(11Z)/18:2(9Z,12Z)) + Phosphate
PGP(20:2(11Z,14Z)/18:2(9Z,12Z)) + Water => PG(20:2(11Z,14Z)/18:2(9Z,12Z)) + Phosphate
PGP(20:3(5Z,8Z,11Z)/18:2(9Z,12Z)) + Water => PG(20:3(5Z,8Z,11Z)/18:2(9Z,12Z)) + Phosphate
PGP(20:3(5Z,8Z,11Z)/20:3(5Z,8Z,11Z)) + Water => PG(20:3(5Z,8Z,11Z)/20:3(5Z,8Z,11Z)) + Phosphate
PGP(20:3(5Z,8Z,11Z)/20:3(8Z,11Z,14Z)) + Water => PG(20:3(5Z,8Z,11Z)/20:3(8Z,11Z,14Z)) + Phosphate
PGP(20:3(8Z,11Z,14Z)/18:2(9Z,12Z)) + Water => PG(20:3(8Z,11Z,14Z)/18:2(9Z,12Z)) + Phosphate
PGP(20:3(8Z,11Z,14Z)/20:3(5Z,8Z,11Z)) + Water => PG(20:3(8Z,11Z,14Z)/20:3(5Z,8Z,11Z)) + Phosphate
PGP(20:3(8Z,11Z,14Z)/20:3(8Z,11Z,14Z)) + Water => PG(20:3(8Z,11Z,14Z)/20:3(8Z,11Z,14Z)) + Phosphate
PGP(20:4(5Z,8Z,11Z,14Z)/16:0) + Water => PG(20:4(5Z,8Z,11Z,14Z)/16:0) + Phosphate
PGP(20:4(5Z,8Z,11Z,14Z)/16:1(9Z)) + Water => PG(20:4(5Z,8Z,11Z,14Z)/16:1(9Z)) + Phosphate
PGP(20:4(5Z,8Z,11Z,14Z)/18:0) + Water => PG(20:4(5Z,8Z,11Z,14Z)/18:0) + Phosphate
PGP(20:4(5Z,8Z,11Z,14Z)/18:1(11Z)) + Water => PG(20:4(5Z,8Z,11Z,14Z)/18:1(11Z)) + Phosphate
PGP(20:4(5Z,8Z,11Z,14Z)/18:1(9Z)) + Water => PG(20:4(5Z,8Z,11Z,14Z)/18:1(9Z)) + Phosphate
PGP(20:4(5Z,8Z,11Z,14Z)/18:2(9Z,12Z)) + Water => PG(20:4(5Z,8Z,11Z,14Z)/18:2(9Z,12Z)) + Phosphate
PGP(20:4(5Z,8Z,11Z,14Z)/20:1(11Z)) + Water => PG(20:4(5Z,8Z,11Z,14Z)/20:1(11Z)) + Phosphate
PGP(20:4(5Z,8Z,11Z,14Z)/20:2(11Z,14Z)) + Water => PG(20:4(5Z,8Z,11Z,14Z)/20:2(11Z,14Z)) + Phosphate
PGP(20:4(5Z,8Z,11Z,14Z)/20:3(5Z,8Z,11Z)) + Water => PG(20:4(5Z,8Z,11Z,14Z)/20:3(5Z,8Z,11Z)) + Phosphate
PGP(20:4(5Z,8Z,11Z,14Z)/20:3(8Z,11Z,14Z)) + Water => PG(20:4(5Z,8Z,11Z,14Z)/20:3(8Z,11Z,14Z)) + Phosphate
PGP(20:4(5Z,8Z,11Z,14Z)/20:4(5Z,8Z,11Z,14Z)) + Water => PG(20:4(5Z,8Z,11Z,14Z)/20:4(5Z,8Z,11Z,14Z)) + Phosphate
PGP(20:4(5Z,8Z,11Z,14Z)/20:4(8Z,11Z,14Z,17Z)) + Water => PG(20:4(5Z,8Z,11Z,14Z)/20:4(8Z,11Z,14Z,17Z)) + Phosphate
PGP(20:4(5Z,8Z,11Z,14Z)/22:5(4Z,7Z,10Z,13Z,16Z)) + Water => PG(20:4(5Z,8Z,11Z,14Z)/22:5(4Z,7Z,10Z,13Z,16Z)) + Phosphate
PGP(20:4(5Z,8Z,11Z,14Z)/22:5(7Z,10Z,13Z,16Z,19Z)) + Water => PG(20:4(5Z,8Z,11Z,14Z)/22:5(7Z,10Z,13Z,16Z,19Z)) + Phosphate
PGP(20:4(5Z,8Z,11Z,14Z)/22:6(4Z,7Z,10Z,13Z,16Z,19Z)) + Water => PG(20:4(5Z,8Z,11Z,14Z)/22:6(4Z,7Z,10Z,13Z,16Z,19Z)) + Phosphate
PGP(20:4(8Z,11Z,14Z,17Z)/18:2(9Z,12Z)) + Water => PG(20:4(8Z,11Z,14Z,17Z)/18:2(9Z,12Z)) + Phosphate
PGP(20:4(8Z,11Z,14Z,17Z)/20:1(11Z)) + Water => PG(20:4(8Z,11Z,14Z,17Z)/20:1(11Z)) + Phosphate
PGP(20:4(8Z,11Z,14Z,17Z)/20:2(11Z,14Z)) + Water => PG(20:4(8Z,11Z,14Z,17Z)/20:2(11Z,14Z)) + Phosphate
PGP(20:4(8Z,11Z,14Z,17Z)/20:3(5Z,8Z,11Z)) + Water => PG(20:4(8Z,11Z,14Z,17Z)/20:3(5Z,8Z,11Z)) + Phosphate
PGP(20:4(8Z,11Z,14Z,17Z)/20:3(8Z,11Z,14Z)) + Water => PG(20:4(8Z,11Z,14Z,17Z)/20:3(8Z,11Z,14Z)) + Phosphate
PGP(20:4(8Z,11Z,14Z,17Z)/20:4(5Z,8Z,11Z,14Z)) + Water => PG(20:4(8Z,11Z,14Z,17Z)/20:4(5Z,8Z,11Z,14Z)) + Phosphate
PGP(20:4(8Z,11Z,14Z,17Z)/20:4(8Z,11Z,14Z,17Z)) + Water => PG(20:4(8Z,11Z,14Z,17Z)/20:4(8Z,11Z,14Z,17Z)) + Phosphate
PGP(22:5(4Z,7Z,10Z,13Z,16Z)/16:0) + Water => PG(22:5(4Z,7Z,10Z,13Z,16Z)/16:0) + Phosphate
PGP(22:5(4Z,7Z,10Z,13Z,16Z)/16:1(9Z)) + Water => PG(22:5(4Z,7Z,10Z,13Z,16Z)/16:1(9Z)) + Phosphate
PGP(22:5(4Z,7Z,10Z,13Z,16Z)/18:0) + Water => PG(22:5(4Z,7Z,10Z,13Z,16Z)/18:0) + Phosphate
PGP(22:5(4Z,7Z,10Z,13Z,16Z)/18:1(11Z)) + Water => PG(22:5(4Z,7Z,10Z,13Z,16Z)/18:1(11Z)) + Phosphate
PGP(22:5(4Z,7Z,10Z,13Z,16Z)/18:1(9Z)) + Water => PG(22:5(4Z,7Z,10Z,13Z,16Z)/18:1(9Z)) + Phosphate
PGP(22:5(4Z,7Z,10Z,13Z,16Z)/18:2(9Z,12Z)) + Water => PG(22:5(4Z,7Z,10Z,13Z,16Z)/18:2(9Z,12Z)) + Phosphate
PGP(22:5(4Z,7Z,10Z,13Z,16Z)/20:4(5Z,8Z,11Z,14Z)) + Water => PG(22:5(4Z,7Z,10Z,13Z,16Z)/20:4(5Z,8Z,11Z,14Z)) + Phosphate
PGP(22:5(4Z,7Z,10Z,13Z,16Z)/22:5(4Z,7Z,10Z,13Z,16Z)) + Water => PG(22:5(4Z,7Z,10Z,13Z,16Z)/22:5(4Z,7Z,10Z,13Z,16Z)) + Phosphate
PGP(22:5(4Z,7Z,10Z,13Z,16Z)/22:5(7Z,10Z,13Z,16Z,19Z)) + Water => PG(22:5(4Z,7Z,10Z,13Z,16Z)/22:5(7Z,10Z,13Z,16Z,19Z)) + Phosphate
PGP(22:5(4Z,7Z,10Z,13Z,16Z)/22:6(4Z,7Z,10Z,13Z,16Z,19Z)) + Water => PG(22:5(4Z,7Z,10Z,13Z,16Z)/22:6(4Z,7Z,10Z,13Z,16Z,19Z)) + Phosphate
PGP(22:5(7Z,10Z,13Z,16Z,19Z)/16:0) + Water => PG(22:5(7Z,10Z,13Z,16Z,19Z)/16:0) + Phosphate
PGP(22:5(7Z,10Z,13Z,16Z,19Z)/16:1(9Z)) + Water => PG(22:5(7Z,10Z,13Z,16Z,19Z)/16:1(9Z)) + Phosphate
PGP(22:5(7Z,10Z,13Z,16Z,19Z)/18:0) + Water => PG(22:5(7Z,10Z,13Z,16Z,19Z)/18:0) + Phosphate
PGP(22:5(7Z,10Z,13Z,16Z,19Z)/18:1(11Z)) + Water => PG(22:5(7Z,10Z,13Z,16Z,19Z)/18:1(11Z)) + Phosphate
PGP(22:5(7Z,10Z,13Z,16Z,19Z)/18:1(9Z)) + Water => PG(22:5(7Z,10Z,13Z,16Z,19Z)/18:1(9Z)) + Phosphate
PGP(22:5(7Z,10Z,13Z,16Z,19Z)/18:2(9Z,12Z)) + Water => PG(22:5(7Z,10Z,13Z,16Z,19Z)/18:2(9Z,12Z)) + Phosphate
PGP(22:5(7Z,10Z,13Z,16Z,19Z)/20:4(5Z,8Z,11Z,14Z)) + Water => PG(22:5(7Z,10Z,13Z,16Z,19Z)/20:4(5Z,8Z,11Z,14Z)) + Phosphate
PGP(22:5(7Z,10Z,13Z,16Z,19Z)/22:5(4Z,7Z,10Z,13Z,16Z)) + Water => PG(22:5(7Z,10Z,13Z,16Z,19Z)/22:5(4Z,7Z,10Z,13Z,16Z)) + Phosphate
PGP(22:5(7Z,10Z,13Z,16Z,19Z)/22:5(7Z,10Z,13Z,16Z,19Z)) + Water => PG(22:5(7Z,10Z,13Z,16Z,19Z)/22:5(7Z,10Z,13Z,16Z,19Z)) + Phosphate
PGP(22:5(7Z,10Z,13Z,16Z,19Z)/22:6(4Z,7Z,10Z,13Z,16Z,19Z)) + Water => PG(22:5(7Z,10Z,13Z,16Z,19Z)/22:6(4Z,7Z,10Z,13Z,16Z,19Z)) + Phosphate
PGP(22:6(4Z,7Z,10Z,13Z,16Z,19Z)/16:0) + Water => PG(22:6(4Z,7Z,10Z,13Z,16Z,19Z)/16:0) + Phosphate
PGP(22:6(4Z,7Z,10Z,13Z,16Z,19Z)/16:1(9Z)) + Water => PG(22:6(4Z,7Z,10Z,13Z,16Z,19Z)/16:1(9Z)) + Phosphate
PGP(22:6(4Z,7Z,10Z,13Z,16Z,19Z)/18:0) + Water => PG(22:6(4Z,7Z,10Z,13Z,16Z,19Z)/18:0) + Phosphate
PGP(22:6(4Z,7Z,10Z,13Z,16Z,19Z)/18:1(11Z)) + Water => PG(22:6(4Z,7Z,10Z,13Z,16Z,19Z)/18:1(11Z)) + Phosphate
PGP(22:6(4Z,7Z,10Z,13Z,16Z,19Z)/18:1(9Z)) + Water => PG(22:6(4Z,7Z,10Z,13Z,16Z,19Z)/18:1(9Z)) + Phosphate
PGP(22:6(4Z,7Z,10Z,13Z,16Z,19Z)/18:2(9Z,12Z)) + Water => PG(22:6(4Z,7Z,10Z,13Z,16Z,19Z)/18:2(9Z,12Z)) + Phosphate
PGP(22:6(4Z,7Z,10Z,13Z,16Z,19Z)/20:2(11Z,14Z)) + Water => PG(22:6(4Z,7Z,10Z,13Z,16Z,19Z)/20:2(11Z,14Z)) + Phosphate
PGP(22:6(4Z,7Z,10Z,13Z,16Z,19Z)/20:3(5Z,8Z,11Z)) + Water => PG(22:6(4Z,7Z,10Z,13Z,16Z,19Z)/20:3(5Z,8Z,11Z)) + Phosphate
PGP(22:6(4Z,7Z,10Z,13Z,16Z,19Z)/20:3(8Z,11Z,14Z)) + Water => PG(22:6(4Z,7Z,10Z,13Z,16Z,19Z)/20:3(8Z,11Z,14Z)) + Phosphate
PGP(22:6(4Z,7Z,10Z,13Z,16Z,19Z)/20:4(5Z,8Z,11Z,14Z)) + Water => PG(22:6(4Z,7Z,10Z,13Z,16Z,19Z)/20:4(5Z,8Z,11Z,14Z)) + Phosphate
PGP(22:6(4Z,7Z,10Z,13Z,16Z,19Z)/20:4(8Z,11Z,14Z,17Z)) + Water => PG(22:6(4Z,7Z,10Z,13Z,16Z,19Z)/20:4(8Z,11Z,14Z,17Z)) + Phosphate
PGP(22:6(4Z,7Z,10Z,13Z,16Z,19Z)/22:5(4Z,7Z,10Z,13Z,16Z)) + Water => PG(22:6(4Z,7Z,10Z,13Z,16Z,19Z)/22:5(4Z,7Z,10Z,13Z,16Z)) + Phosphate
PGP(22:6(4Z,7Z,10Z,13Z,16Z,19Z)/22:5(7Z,10Z,13Z,16Z,19Z)) + Water => PG(22:6(4Z,7Z,10Z,13Z,16Z,19Z)/22:5(7Z,10Z,13Z,16Z,19Z)) + Phosphate
PGP(22:6(4Z,7Z,10Z,13Z,16Z,19Z)/22:6(4Z,7Z,10Z,13Z,16Z,19Z)) + Water => PG(22:6(4Z,7Z,10Z,13Z,16Z,19Z)/22:6(4Z,7Z,10Z,13Z,16Z,19Z)) + Phosphate

Function
Lipid phosphatase which dephosphorylates phosphatidylglycerophosphate (PGP) to phosphatidylglycerol (PG). PGP is an essential intermediate in the biosynthetic pathway of cardiolipin, a mitochondrial-specific phospholipid regulating the membrane integrity and activities of the organelle. Has also been shown to display phosphatase activity toward phosphoprotein substrates, specifically mediates dephosphorylation of mitochondrial proteins, thereby playing an essential role in ATP production. Has probably a preference for proteins phosphorylated on Ser and/or Thr residues compared to proteins phosphorylated on Tyr residues. Probably involved in regulation of insulin secretion in pancreatic beta cells (By similarity).